One subsystem of 428 (emmaatlls/git_repository_emma), a genome-scale metabolic model of an organism or community that the file does not name: 35 reactions and 35 genes.
The model file names no subsystems; reactions are grouped by the subsystem or pathway that their identifiers have in BiGG, VMH, KEGG or MetaCyc, so a group may be only a fragment of its pathway.

1. Murein D,D-endopeptidase (murein3px4p) (periplasm)
   H2O + Two disacharide linked murein units, tripeptide crosslinked tetrapeptide (A2pm->D-ala) (middle of chain) -> Two linked disacharide tetrapeptide and tripeptide murein units (uncrosslinked, middle of chain)  (periplasm)
   Genes: IHNGAE_00035 or IHNGAE_02977 or IHNGAE_03520 or IHNGAE_03917 or IHNGAE_04745
   MetaNetX MNXR101435

2. Murein lytic transglycosylase (murein4p3p) (periplasm)
   Two linked disacharide tetrapeptide and tripeptide murein units (uncrosslinked, middle of chain) -> N-Acetyl-D-glucosamine(anhydrous)N-Acetylmuramyl-tripeptide + N-Acetyl-D-glucosamine(anhydrous)N-Acetylmuramyl-tetrapeptide  (periplasm)
   Genes: IHNGAE_00219 or IHNGAE_01158 or IHNGAE_01549 or IHNGAE_01990 or IHNGAE_03249 or IHNGAE_03580 or IHNGAE_03661 or IHNGAE_03999
   MetaNetX MNXR143246

3. N-Acetyl-D-glucosamine(anhydrous)N-Acetylmuramyl-tripeptide amidase (periplasm)
   N-Acetyl-D-glucosamine(anhydrous)N-Acetylmuramyl-tripeptide + H2O -> L-alanine-D-glutamate-meso-2,6-diaminoheptanedioate + N-Acetyl-D-glucosamine(anhydrous)N-Acetylmuramic acid  (periplasm)
   Genes: IHNGAE_03902
   MetaNetX MNXR95543

4. Tripeptide (LalaDgluMdap) transport via ABC system (periplasm)
   L-alanine-D-glutamate-meso-2,6-diaminoheptanedioate [periplasm] + ATP [cytosol] + H2O [cytosol] -> L-alanine-D-glutamate-meso-2,6-diaminoheptanedioate [cytosol] + ADP [cytosol] + H+ [cytosol] + Phosphate [cytosol]
   Genes: IHNGAE_02430 or IHNGAE_02431 or IHNGAE_02432 or IHNGAE_02433 or (IHNGAE_00145 and IHNGAE_04997) or (IHNGAE_02431 and IHNGAE_02432)
   MetaNetX MNXR94970

5. L-alanyl-gamma-D-glutamyl-meso-diaminopimelate hydrolase
   L-alanine-D-glutamate-meso-2,6-diaminoheptanedioate + H2O -> Meso-2,6-Diaminoheptanedioate + L-alanine-D-glutamate  (cytosol)
   Genes: IHNGAE_02370
   MetaNetX MNXR101002

6. L-alanyl-gamma-glutamate epimerase, EC 5.1.1.20
   L-alanine-D-glutamate <-> L-alanine-L-glutamate  (cytosol)
   Rhea 28394, 28395; KEGG R10938; MetaNetX MNXR95690

7. L-alanyl-gamma-L-glutamate peptidase, EC 3.4.13.18
   L-alanine-L-glutamate + H2O -> L-Alanine + L-Glutamate  (cytosol)
   Genes: IHNGAE_02574 or IHNGAE_03164
   Rhea 29335, 29336; MetaNetX MNXR101011

8. UDP-N-acetylmuramate:L-alanyl-gamma-D-glutamyl-meso-diaminopimelate ligase
   L-alanine-D-glutamate-meso-2,6-diaminoheptanedioate + ATP + UDP-N-acetylmuramate -> ADP + H+ + Phosphate + UDP-N-acetylmuramoyl-L-alanyl-D-gamma-glutamyl-meso-2,6-diaminopimelate  (cytosol)
   Genes: IHNGAE_04513
   MetaNetX MNXR143440

9. GlcNAc-anhMurNAc transport in via proton symport (periplasm)
   N-Acetyl-D-glucosamine(anhydrous)N-Acetylmuramic acid [periplasm] + H+ [periplasm] -> N-Acetyl-D-glucosamine(anhydrous)N-Acetylmuramic acid [cytosol] + H+ [cytosol]
   Genes: IHNGAE_00726
   MetaNetX MNXR95555

10. N-Acetyl-D-glucosamine(anhydrous)N-Acetylmuramyl beta -1,4-N-acetylglucosaminidase
   N-Acetyl-D-glucosamine(anhydrous)N-Acetylmuramic acid + H2O -> N-Acetyl-D-glucosamine + 1,6-anhydrous-N-Acetylmuramate  (cytosol)
   Genes: IHNGAE_04028
   MetaNetX MNXR95550

11. N-acetylglucosamine kinase, EC 2.7.1.59
   N-Acetyl-D-glucosamine + ATP -> N-Acetyl-D-glucosamine 6-phosphate + ADP + H+  (cytosol)
   Rhea 17417, 17418; KEGG R01201; MetaNetX MNXR95249

12. 1,6-anhydrous-N-Acetylmuramate kinase
   1,6-anhydrous-N-Acetylmuramate + ATP + H2O -> N-acetylmuramate 6-phosphate + ADP + H+  (cytosol)
   Genes: IHNGAE_04746
   MetaNetX MNXR95840

13. GlcNAc-anhMurNAc tripeptide transport in via proton symport (periplasm)
   N-Acetyl-D-glucosamine(anhydrous)N-Acetylmuramyl-tripeptide [periplasm] + H+ [periplasm] -> N-Acetyl-D-glucosamine(anhydrous)N-Acetylmuramyl-tripeptide [cytosol] + H+ [cytosol]
   Genes: IHNGAE_00726
   MetaNetX MNXR95545

14. N-Acetyl-D-glucosamine(anhydrous)N-Acetylmuramyl-tripeptide amidase
   N-Acetyl-D-glucosamine(anhydrous)N-Acetylmuramyl-tripeptide + H2O -> L-alanine-D-glutamate-meso-2,6-diaminoheptanedioate + N-Acetyl-D-glucosamine(anhydrous)N-Acetylmuramic acid  (cytosol)
   Genes: IHNGAE_04502
   MetaNetX MNXR95543

15. N-Acetyl-D-glucosamine(anhydrous)N-Acetylmuramyl-tripeptide beta -1,4-N-acetylglucosaminidase
   N-Acetyl-D-glucosamine(anhydrous)N-Acetylmuramyl-tripeptide + H2O -> N-Acetyl-D-glucosamine + 1,6-anhydrous-N-Acetylmuramyl-tripeptide  (cytosol)
   Genes: IHNGAE_04028
   MetaNetX MNXR95544

16. Anhydrous-N-Acetylmuramyl-tripeptide amidase
   1,6-anhydrous-N-Acetylmuramyl-tripeptide + H2O -> L-alanine-D-glutamate-meso-2,6-diaminoheptanedioate + 1,6-anhydrous-N-Acetylmuramate  (cytosol)
   Genes: IHNGAE_04502
   MetaNetX MNXR95792

17. N-Acetyl-D-glucosamine(anhydrous)N-Acetylmuramyl-tetrapeptide amidase (periplasm)
   N-Acetyl-D-glucosamine(anhydrous)N-Acetylmuramyl-tetrapeptide + H2O -> L-alanine-D-glutamate-meso-2,6-diaminoheptanedioate-D-alanine + N-Acetyl-D-glucosamine(anhydrous)N-Acetylmuramic acid  (periplasm)
   Genes: IHNGAE_03902
   MetaNetX MNXR95546

18. Tetrapeptide (LalaDgluMdapDala) transport via ABC system (periplasm)
   L-alanine-D-glutamate-meso-2,6-diaminoheptanedioate-D-alanine [periplasm] + ATP [cytosol] + H2O [cytosol] -> L-alanine-D-glutamate-meso-2,6-diaminoheptanedioate-D-alanine [cytosol] + ADP [cytosol] + H+ [cytosol] + Phosphate [cytosol]
   Genes: IHNGAE_02430 or IHNGAE_02431 or IHNGAE_02432 or IHNGAE_02433 or (IHNGAE_00145 and IHNGAE_04997) or (IHNGAE_02431 and IHNGAE_02432)
   MetaNetX MNXR95050

19. Tetrapeptide L,D-carboxypeptidase
   L-alanine-D-glutamate-meso-2,6-diaminoheptanedioate-D-alanine + H2O -> L-alanine-D-glutamate-meso-2,6-diaminoheptanedioate + D-Alanine  (cytosol)
   Genes: IHNGAE_03492
   MetaNetX MNXR95049

20. UDP-N-acetylmuramate:L-alanyl-gamma-D-glutamyl-meso-diaminopimelate-D-alanine ligase
   L-alanine-D-glutamate-meso-2,6-diaminoheptanedioate-D-alanine + ATP + UDP-N-acetylmuramate -> ADP + H+ + Phosphate + UDP-N-acetylmuramoyl-L-alanyl-D-gamma-glutamyl-meso-2,6-diaminopimelate-D-alanine  (cytosol)
   Genes: IHNGAE_04513
   MetaNetX MNXR143441

21. UDP-N-acetylmuramoyl-L-alanyl-D-gamma-glutamyl-meso-2,6-diaminopimelate-D-alanine L,D-carboxypeptidase
   H2O + UDP-N-acetylmuramoyl-L-alanyl-D-gamma-glutamyl-meso-2,6-diaminopimelate-D-alanine -> D-Alanine + UDP-N-acetylmuramoyl-L-alanyl-D-gamma-glutamyl-meso-2,6-diaminopimelate  (cytosol)
   Genes: IHNGAE_03492
   MetaNetX MNXR105116

22. GlcNAc-anhMurNAc tetrapeptide transport in via proton symport (periplasm)
   N-Acetyl-D-glucosamine(anhydrous)N-Acetylmuramyl-tetrapeptide [periplasm] + H+ [periplasm] -> N-Acetyl-D-glucosamine(anhydrous)N-Acetylmuramyl-tetrapeptide [cytosol] + H+ [cytosol]
   Genes: IHNGAE_00726
   MetaNetX MNXR95549

23. N-Acetyl-D-glucosamine(anhydrous)N-Acetylmuramyl-tetrapeptide amidase
   N-Acetyl-D-glucosamine(anhydrous)N-Acetylmuramyl-tetrapeptide + H2O -> L-alanine-D-glutamate-meso-2,6-diaminoheptanedioate-D-alanine + N-Acetyl-D-glucosamine(anhydrous)N-Acetylmuramic acid  (cytosol)
   Genes: IHNGAE_04502
   MetaNetX MNXR95546

24. N-Acetyl-D-glucosamine(anhydrous)N-Acetylmuramyl-tetrapeptide L,D-carboxypeptidase
   N-Acetyl-D-glucosamine(anhydrous)N-Acetylmuramyl-tetrapeptide + H2O -> D-Alanine + N-Acetyl-D-glucosamine(anhydrous)N-Acetylmuramyl-tripeptide  (cytosol)
   Genes: IHNGAE_03492
   MetaNetX MNXR95547

25. N-Acetyl-D-glucosamine(anhydrous)N-Acetylmuramyl-tetrapeptide beta -1,4-N-acetylglucosaminidase
   N-Acetyl-D-glucosamine(anhydrous)N-Acetylmuramyl-tetrapeptide + H2O -> N-Acetyl-D-glucosamine + 1,6-anhydrous-N-Acetylmuramyl-tetrapeptide  (cytosol)
   Genes: IHNGAE_04028
   MetaNetX MNXR95548

26. Anhydrous-N-Acetylmuramyl-tetrapeptide amidase
   1,6-anhydrous-N-Acetylmuramyl-tetrapeptide + H2O -> L-alanine-D-glutamate-meso-2,6-diaminoheptanedioate-D-alanine + 1,6-anhydrous-N-Acetylmuramate  (cytosol)
   Genes: IHNGAE_04502
   MetaNetX MNXR95793

27. Anhydrous-N-Acetylmuramyl-tetrapeptide L,D-carboxypeptidase
   1,6-anhydrous-N-Acetylmuramyl-tetrapeptide + H2O -> D-Alanine + 1,6-anhydrous-N-Acetylmuramyl-tripeptide  (cytosol)
   Genes: IHNGAE_03492
   MetaNetX MNXR95794

28. Murein D,D-endopeptidase (murein5px4p) (periplasm)
   H2O + Two disacharide linked murein units, pentapeptide crosslinked tetrapeptide (A2pm->D-ala) (middle of chain) -> Two linked disacharide pentapeptide and tetrapeptide murein units (uncrosslinked, middle of chain)  (periplasm)
   Genes: IHNGAE_00035 or IHNGAE_02977 or IHNGAE_03520 or IHNGAE_03917 or IHNGAE_04745
   MetaNetX MNXR101436

29. Murein D,D-endopeptidase (murein4px4px4p) (periplasm)
   H2O + Three disacharide linked murein units (tetrapeptide crosslinked tetrapeptide (A2pm->D-ala) & tetrapeptide corsslinked tetrapeptide (A2pm->D-ala)) (middle of chain) -> Three disacharide linked murein units (tetrapeptide crosslinked tetrapeptide (A2pm->D-ala), one uncrosslinked tetrapaptide) (middle of chain)  (periplasm)
   Genes: IHNGAE_00035 or IHNGAE_02977 or IHNGAE_03520 or IHNGAE_03917 or IHNGAE_04745
   MetaNetX MNXR143211

30. Murein lytic transglycosylase (murein4px4p4p) (periplasm)
   Three disacharide linked murein units (tetrapeptide crosslinked tetrapeptide (A2pm->D-ala), one uncrosslinked tetrapaptide) (middle of chain) -> N-Acetyl-D-glucosamine(anhydrous)N-Acetylmuramyl-tetrapeptide + Two disacharide linked murein units, tetrapeptide corsslinked tetrapeptide (A2pm->D-ala) (middle of chain)  (periplasm)
   Genes: IHNGAE_00219 or IHNGAE_01158 or IHNGAE_01549 or IHNGAE_01990 or IHNGAE_03249 or IHNGAE_03580 or IHNGAE_03661 or IHNGAE_03999
   MetaNetX MNXR143248

31. Murein D,D-endopeptidase (murein4px4p) (periplasm)
   H2O + Two disacharide linked murein units, tetrapeptide corsslinked tetrapeptide (A2pm->D-ala) (middle of chain) -> Two linked disacharide tetrapeptide murein units (uncrosslinked, middle of chain)  (periplasm)
   Genes: IHNGAE_00035 or IHNGAE_02977 or IHNGAE_03520 or IHNGAE_03917 or IHNGAE_04745
   MetaNetX MNXR143210

32. Murein lytic transglycosylase (murein4p4p) (periplasm)
   Two linked disacharide tetrapeptide murein units (uncrosslinked, middle of chain) -> 2 N-Acetyl-D-glucosamine(anhydrous)N-Acetylmuramyl-tetrapeptide  (periplasm)
   Genes: IHNGAE_00219 or IHNGAE_01158 or IHNGAE_01549 or IHNGAE_01990 or IHNGAE_03249 or IHNGAE_03580 or IHNGAE_03661 or IHNGAE_03999
   MetaNetX MNXR143245

33. Murein L,D-endopeptidase (murein3px3p) (periplasm)
   H2O + Two disacharide linked murein units, tripeptide crosslinked tripeptide (A2pm->A2pm) (middle of chain) -> Two linked disacharide tripeptide murein units (uncrosslinked, middle of chain)  (periplasm)
   Genes: IHNGAE_00182 or IHNGAE_01530 or IHNGAE_03733 or IHNGAE_04053 or IHNGAE_04365 or IHNGAE_04366
   MetaNetX MNXR143242

34. Murein lytic transglycosylase (murein3p3p) (periplasm)
   Two linked disacharide tripeptide murein units (uncrosslinked, middle of chain) -> 2 N-Acetyl-D-glucosamine(anhydrous)N-Acetylmuramyl-tripeptide  (periplasm)
   Genes: IHNGAE_00219 or IHNGAE_01158 or IHNGAE_01549 or IHNGAE_01990 or IHNGAE_03249 or IHNGAE_03580 or IHNGAE_03661 or IHNGAE_03999
   MetaNetX MNXR143247

35. Murein L,D-endopeptidase (murein5px3p) (periplasm)
   H2O + Two disacharide linked murein units, pentapeptide corsslinked tripeptide (A2pm->A2pm) (middle of chain) -> Two linked disacharide pentapeptide and tripeptide murein units (uncrosslinked, middle of chain)  (periplasm)
   Genes: IHNGAE_00182 or IHNGAE_01530 or IHNGAE_03733 or IHNGAE_04053 or IHNGAE_04365 or IHNGAE_04366
   MetaNetX MNXR143243

Genes: IHNGAE_02430, IHNGAE_02431, IHNGAE_02432, IHNGAE_02433, IHNGAE_00145, IHNGAE_04997, IHNGAE_03492, IHNGAE_04502, IHNGAE_03902, IHNGAE_04028, IHNGAE_00726, IHNGAE_04746, IHNGAE_02370, IHNGAE_02574, IHNGAE_03164, IHNGAE_00035, IHNGAE_02977, IHNGAE_03520, IHNGAE_03917, IHNGAE_04745, IHNGAE_00182, IHNGAE_01530, IHNGAE_03733, IHNGAE_04053, IHNGAE_04365, IHNGAE_04366, IHNGAE_00219, IHNGAE_01158, IHNGAE_01549, IHNGAE_01990, IHNGAE_03249, IHNGAE_03580, IHNGAE_03661, IHNGAE_03999, IHNGAE_04513

Subsystem: Murein Recycling